AGORA 1.03 Listeria monocytogenes SLCC 2540: Unassigned
Organism: Listeria monocytogenes SLCC 2540
3 reactions and 4 genes.

1. ATP:(R)-Glycerate 3-Phosphotransferase Ec:2.7.1.31
   ATP + D-glycerate → 3-Phospho-D-glycerate + ADP + proton  (cytosol)
   Genes: 879089.6.peg.2885 or 879089.6.peg.2789 or 879089.6.peg.2884

2. Isocitrate:NADP+ Oxidoreductase (Decarboxylating) Ec:1.1.1.42
   Isocitrate + Nicotinamide adenine dinucleotide phosphate ⇌ oxalatosuccinate(3-) + proton + Nicotinamide adenine dinucleotide phosphate - reduced  (cytosol)
   Genes: 879089.6.peg.1647

3. Oxalosuccinate:NADP+ Oxidoreductase (Decarboxylating) Ec:1.1.1.42
   oxalatosuccinate(3-) + proton → 2-Oxoglutarate + carbon dioxide  (cytosol)
   Genes: 879089.6.peg.1647

Genes: 879089.6.peg.1647, 879089.6.peg.2885, 879089.6.peg.2789, 879089.6.peg.2884